Pentose and glucuronate interconversions in Pseudomonas mendocina NBRC 14162
Subsystem of AGORA2 Pseudomonas mendocina NBRC 14162, a genome-scale metabolic model of Pseudomonas mendocina NBRC 14162, version 2.01. It holds 5 reactions and 3 genes.
Reactions are grouped by the subsystem they have in other AGORA2 strains.

reaction | equation | compartment | EC | gene rule | PMID
2,5-dioxopentanoate:NADP+ 5-oxidoreductase | 2,5-Dioxopentanoate + Water + Nicotinamide adenine dinucleotide phosphate ⇌ 2-Oxoglutarate + 2 proton + Nicotinamide adenine dinucleotide phosphate - reduced | cytoplasm | 1.2.1.3, 1.2.1.26 | PME1_RS02320 | -
arabinose-5-phosphate isomerase | D-ribulose 5-phosphate(2-) ⇌ D-Arabinose 5-phosphate | cytoplasm | 5.3.1.13 | PME1_RS05780 | -
altronate hydrolase | D-Altronate → 2-Dehydro-3-deoxy-D-gluconate + Water | cytoplasm | 4.2.1.7 | PME1_RS02210 | -
L-arabinose isomerase | L-arabinose ⇌ L-Ribulose | cytoplasm | 5.3.1.4 | - | -
L-ribulose-phosphate 4-epimerase | L-Ribulose 5-phosphate ⇌ D-xylulose 5-phosphate(2-) | cytoplasm | 5.1.3.4 | - | -

Genes: PME1_RS02320, PME1_RS05780, PME1_RS02210